Path2Models BMID000000141051: Phenylalanine, tyrosine and tryptophan biosynthesis
Organism: Burkholderia cenocepacia (strain MC0-3)
32 reactions and 54 genes.
The model assigns no subsystems; reactions are grouped by the KEGG pathway of their KEGG reaction, so a group may be only a fragment of its pathway. Arrows are two-way because the pipeline did not curate directions.

1. L-serine hydro-lyase [adding 1-C-(indol-3-yl)glycerol 3-phosphate; L-tryptophan and glyceraldehyde-3-phosphate-forming] (MNXR5139_i), EC 4.2.1.20
   H2O + D-glyceraldehyde 3-phosphate + L-tryptophan zwitterion <-> L-serine + (1S,2R)-1-C-(indol-3-yl)glycerol 3-phosphate(2-)  (intracellular)
   Genes: Bcenmc03_3568 or Bcenmc03_3570 or MetaCyc_GHD9_3646_MONOMER or MetaCyc_GHD9_3644_MONOMER

2. (1S,2R)-1-C-(indol-3-yl)glycerol 3-phosphate D-glyceraldehyde-3-phosphate-lyase (MNXR5141_i), EC 4.1.2.8, 4.2.1.20
   indole + D-glyceraldehyde 3-phosphate <-> (1S,2R)-1-C-(indol-3-yl)glycerol 3-phosphate(2-)  (intracellular)
   Genes: Bcenmc03_3568 or MetaCyc_GHD9_3646_MONOMER or MetaCyc_GHD9_3644_MONOMER

3. 1-(2-Carboxyphenylamino)-1-deoxy-D-ribulose-5-phosphate carboxy-lyase(cyclizing) (MNXR3091_i), EC 4.1.1.48
   H(+) + 1-(2-carboxylatophenylamino)-1-deoxy-D-ribulose 5-phosphate(3-) <-> CO(2) + H2O + (1S,2R)-1-C-(indol-3-yl)glycerol 3-phosphate(2-)  (intracellular)
   Genes: Bcenmc03_0503 or MetaCyc_GHD9_519_MONOMER

4. prephenate hydro-lyase (decarboxylating; phenylpyruvate-forming) (MNXR4404_i), EC 1.3.1.12, 4.2.1.51, 4.2.1.91
   H(+) + prephenate <-> CO(2) + H2O + keto-phenylpyruvate  (intracellular)
   Genes: Bcenmc03_0125 or Bcenmc03_1002

5. L-arogenate hydro-lyase (decarboxylating; L-phenylalanine-forming) (MNXR8552_i), EC 4.2.1.51, 4.2.1.91
   H(+) + L-arogenate(1-) <-> CO(2) + H2O + L-phenylalanine  (intracellular)
   Genes: Bcenmc03_0125 or Bcenmc03_1002 or MetaCyc_GHD9_129_MONOMER

6. Prephenate:NAD+ oxidoreductase(decarboxylating) (MNXR4402_i), EC 1.3.1.12, 1.3.1.43, 1.3.1.52
   prephenate + NAD(+) <-> NADH(2-) + CO(2) + 3-(4-hydroxyphenyl)pyruvate  (intracellular)
   Genes: Bcenmc03_1003 or MetaCyc_GHD9_1035_MONOMER

7. L-tyrosine:2-oxoglutarate aminotransferase (MNXR32524_i), EC 2.6.1.1, 2.6.1.5, 2.6.1.57, 2.6.1.9
   2-oxoglutarate + L-tyrosine zwitterion <-> 3-(4-hydroxyphenyl)pyruvate + L-glutamate  (intracellular)
   Genes: Bcenmc03_0405 or Bcenmc03_2816 or Bcenmc03_2235 or Bcenmc03_6004 or MetaCyc_GHD9_6086_MONOMER

8. Prephenate:NADP+ oxidoreductase(decarboxylating) (MNXR4403_i), EC 1.3.1.13, 1.3.1.43
   CO(2) + 3-(4-hydroxyphenyl)pyruvate + NADPH <-> NADP(+) + prephenate  (intracellular)
   Genes: Bcenmc03_1003

9. Shikimate:NADP+ 3-oxidoreductase (MNXR55917_i), EC 1.1.1.25, 1.1.1.282
   H(+) + NADPH + 3-Dehydroshikimate <-> NADP(+) + shikimate  (intracellular)
   Genes: Bcenmc03_0581 or Bcenmc03_4965 or Bcenmc03_6405 or MetaCyc_GHD9_6487_MONOMER or MetaCyc_GHD9_5043_MONOMER or MetaCyc_GHD9_603_MONOMER

10. ATP:shikimate 3-phosphotransferase (MNXR4842_i), EC 2.7.1.71
   H(+) + 3-phosphoshikimate + ADP <-> ATP + shikimate  (intracellular)
   Genes: Bcenmc03_0371 or MetaCyc_GHD9_386_MONOMER

11. Shikimate:pyrroloquinoline-quinone 3-oxidoreductase (MNXR59365_i), EC 1.1.5.8, 1.1.99.25
   3-Dehydroshikimate + pyrroloquinoline quinol(3-) <-> pyrroloquinoline quinone + shikimate  (intracellular)
   Genes: Bcenmc03_0581 or Bcenmc03_4965 or Bcenmc03_6405

12. shikimate:NAD+ 3-oxidoreductase (MNXR56274_i), EC 1.1.1.-, 1.1.1.25, 1.1.1.282
   H(+) + NADH(2-) + 3-Dehydroshikimate <-> shikimate + NAD(+)  (intracellular)
   Genes: Bcenmc03_0581 or Bcenmc03_4965 or Bcenmc03_6405

13. L-phenylalanine:NAD+ oxidoreductase (deaminating) (MNXR7121_i), EC 1.4.1.20, 1.4.1.9
   H2O + NAD(+) + L-phenylalanine <-> H(+) + NADH(2-) + NH4(+) + keto-phenylpyruvate  (intracellular)
   Genes: Bcenmc03_0405 or Bcenmc03_2235 or Bcenmc03_2816 or Bcenmc03_6004

14. chorismate pyruvate-lyase (amino-accepting; anthranilate-forming) (MNXR729_i), EC 4.1.3.27
   H(+) + anthranilate + H2O + pyruvate <-> NH4(+) + chorismate(2-)  (intracellular)
   Genes: Bcenmc03_0505 or Bcenmc03_0506

15. 5-O-(1-Carboxyvinyl)-3-phosphoshikimate phosphate-lyase (chorismate-forming) (MNXR1160_i), EC 4.2.3.5
   chorismate(2-) + phosphate <-> 5-O-(1-carboxylatovinyl)-3-phosphonatoshikimate  (intracellular)
   Genes: Bcenmc03_1438 or MetaCyc_GHD9_1478_MONOMER

16. Phosphoenolpyruvate:3-phosphoshikimate 5-O-(1-carboxyvinyl)-transferase (MNXR4464_i), EC 2.5.1.19
   3-phosphoshikimate + phosphoenolpyruvate <-> 5-O-(1-carboxylatovinyl)-3-phosphonatoshikimate + phosphate  (intracellular)
   Genes: Bcenmc03_1004 or MetaCyc_GHD9_6044_MONOMER or MetaCyc_GHD9_1036_MONOMER

17. Chorismate pyruvate-lyase (amino-accepting) (MNXR32743_i), EC 4.1.3.27
   H(+) + anthranilate + pyruvate + L-glutamate <-> chorismate(2-) + L-glutamine zwitterion  (intracellular)
   Genes: Bcenmc03_0505 or Bcenmc03_0506 or MetaCyc_GHD9_2435_MONOMER or MetaCyc_GHD9_522_MONOMER

18. Chorismate pyruvatemutase (MNXR1159_i), EC 5.4.99.5
   chorismate(2-) <-> prephenate  (intracellular)
   Genes: Bcenmc03_0967 or Bcenmc03_1002 or MetaCyc_GHD9_997_MONOMER or MetaCyc_GHD9_1034_MONOMER

19. L-arogenate:2-oxoglutarate aminotransferase (MNXR8691_i), EC 2.6.1.57, 2.6.1.78
   oxaloacetate + L-arogenate(1-) <-> L-aspartate(1-) + prephenate  (intracellular)
   Genes: Bcenmc03_2235 or Bcenmc03_6004

20. L-arogenate:2-oxoglutarate aminotransferase (MNXR33976_i), EC 2.6.1.79
   2-oxoglutarate + L-arogenate(1-) <-> prephenate + L-glutamate  (intracellular)
   Genes: Bcenmc03_2235 or Bcenmc03_6004

21. L-Phenylalanine:2-oxoglutarate aminotransferase (MNXR32168_i), EC 2.6.1.1, 2.6.1.24, 2.6.1.42, 2.6.1.5, 2.6.1.57, 2.6.1.58, 2.6.1.60, 2.6.1.7, 2.6.1.9
   2-oxoglutarate + L-phenylalanine <-> keto-phenylpyruvate + L-glutamate  (intracellular)
   Genes: Bcenmc03_2235 or Bcenmc03_6004 or Bcenmc03_0405 or Bcenmc03_2816 or MetaCyc_GHD9_1513_MONOMER or MetaCyc_GHD9_6086_MONOMER or MetaCyc_GHD9_2297_MONOMER

22. L-Phenylalanine:oxygen oxidoreductase (deaminating) (MNXR10200_i), EC 1.4.3.2
   H2O + dioxygen + L-phenylalanine <-> NH4(+) + keto-phenylpyruvate + hydrogen peroxide  (intracellular)
   Genes: Bcenmc03_0405 or Bcenmc03_2235 or Bcenmc03_2816 or Bcenmc03_6004

23. L-Tyrosine:oxygen oxidoreductase (deaminating) (MNXR14134_i), EC 1.4.3.2
   H(+) + H2O + dioxygen + L-tyrosine zwitterion <-> H(+) + NH4(+) + 3-(4-hydroxyphenyl)pyruvate + hydrogen peroxide  (intracellular)
   Genes: Bcenmc03_0405 or Bcenmc03_2235 or Bcenmc03_2816 or Bcenmc03_6004

24. L-tyrosine:pyruvate aminotransferase (MNXR18726_i), EC 2.6.1.58
   pyruvate + L-tyrosine zwitterion <-> 3-(4-hydroxyphenyl)pyruvate + L-alanine zwitterion  (intracellular)
   Genes: Bcenmc03_0405 or Bcenmc03_2235 or Bcenmc03_2816 or Bcenmc03_6004

25. L-phenylalanine:pyruvate aminotransferase (MNXR8072_i), EC 2.6.1.58
   pyruvate + L-phenylalanine <-> keto-phenylpyruvate + L-alanine zwitterion  (intracellular)
   Genes: Bcenmc03_0405 or Bcenmc03_2235 or Bcenmc03_2816 or Bcenmc03_6004

26. L-Phenylalanine,tetrahydrobiopterin:oxygen oxidoreductase (4-hydroxylating) (MNXR4243_i), EC 1.14.16.1
   5,6,7,8-tetrahydrobiopterin + dioxygen + L-phenylalanine <-> H2O + D-erythro-7,8-dihydrobiopterin + L-tyrosine zwitterion  (intracellular)
   Genes: Bcenmc03_0096

27. L-serine hydro-lyase (adding indole; L-tryptophan-forming) (MNXR5140_i), EC 4.2.1.122, 4.2.1.20
   H2O + L-tryptophan zwitterion <-> indole + L-serine  (intracellular)
   Genes: Bcenmc03_3570 or Bcenmc03_3568 or MetaCyc_GHD9_3646_MONOMER or MetaCyc_GHD9_3644_MONOMER

28. Phosphoenolpyruvate:D-erythrose-4-phosphate C-(1-carboxyvinyl)transferase (phosphate hydrolysing, 2-carboxy-2-oxoethyl-forming) (MNXR1486_i), EC 2.5.1.54, 4.1.2.15
   H2O + D-erythrose 4-phosphate(2-) + phosphoenolpyruvate <-> 7-phospho-2-dehydro-3-deoxy-D-arabino-heptonate + phosphate  (intracellular)
   Genes: Bcenmc03_0708 or Bcenmc03_4621 or MetaCyc_GHD9_4699_MONOMER or MetaCyc_GHD9_731_MONOMER

29. 2-Dehydro-3-deoxy-D-arabino-heptonate 7-phosphate phosphate-lyase (cyclyzing) (MNXR1594_i), EC 4.2.3.4, 4.6.1.3
   (-)-3-dehydroquinate + phosphate <-> 7-phospho-2-dehydro-3-deoxy-D-arabino-heptonate  (intracellular)
   Genes: Bcenmc03_0372 or MetaCyc_GHD9_387_MONOMER

30. N-(5-Phospho-D-ribosyl)anthranilate:pyrophosphate phosphoribosyl-transferase (MNXR55047_i), EC 2.4.2.18
   anthranilate + 5-phosphoribosyl diphosphate <-> diphosphate(3-) + N-(5-phosphonato-beta-D-ribosyl)anthranilate  (intracellular)
   Genes: Bcenmc03_0504 or MetaCyc_GHD9_521_MONOMER or MetaCyc_GHD9_520_MONOMER

31. N-(5-Phospho-beta-D-ribosyl)anthranilate ketol-isomerase (MNXR4422_i), EC 5.3.1.24
   N-(5-phosphonato-beta-D-ribosyl)anthranilate <-> 1-(2-carboxylatophenylamino)-1-deoxy-D-ribulose 5-phosphate(3-)  (intracellular)
   Genes: Bcenmc03_3571 or MetaCyc_GHD9_3647_MONOMER

32. 3-Dehydroquinate hydro-lyase (MNXR55233_i), EC 4.2.1.10
   H2O + 3-Dehydroshikimate <-> (-)-3-dehydroquinate  (intracellular)
   Genes: Bcenmc03_0575 or Bcenmc03_4964 or MetaCyc_GHD9_5042_MONOMER or MetaCyc_GHD9_597_MONOMER